Biosynthesis of unsaturated fatty acids in Chlamydomonas reinhardtii
Subsystem of C_reinhardtii_iCre1355_auto (ankueken/network_reduction_by_balanced_complexes), a genome-scale metabolic model of Chlamydomonas reinhardtii. It holds 11 reactions and 18 genes.

1. 3-oxoacyl-CoA synthase (18:0) (3OACOAS), EC 2.3.1.199
   Malonyl-CoA + Palmitoyl-CoA (n-C16:0CoA) → 3-Oxooctadecanoyl-CoA + CO2 + CoA  (cytosol)
   Genes: Cre17.g722150.t1.2 or Cre07.g318500.t1.1 or Cre04.g228150.t1.2 or Cre07.g320550.t1.2 or Cre07.g319600.t1.2

2. 3-oxoacyl-CoA reductase (18:0) (3OACOAR), EC 1.1.1.330
   3-Oxooctadecanoyl-CoA + H+ + NADPH → 3-Hydroxyoctadecanoyl-CoA + NADP+  (cytosol)
   Genes: Cre03.g172000.t1.2 or Cre03.g213313.t1.1 or Cre01.g047600.t1.2

3. 3-hydroxyacyl-CoA dehydratase (18:1(2E)) (ECOAH8), EC 4.2.1.134, 4.2.1.17
   3-Hydroxyoctadecanoyl-CoA → H2O + (2E)-Octadecenoyl-CoA  (cytosol)
   Genes: Cre03.g208050.t1.2

4. trans-2-enoyl-CoA reductase (18:0) (NADPH) (ECOAR), EC 1.3.1, 1.3.1.38, 1.3.1.93
   H+ + NADPH + (2E)-Octadecenoyl-CoA → NADP+ + Stearoyl-CoA (n-C18:0CoA)  (cytosol)
   Genes: Cre14.g615050.t1.2

5. stearoyl-CoA delta9-desaturase (COA1819ZD9DS), EC 1.14.19.1
   2 Ferrocytochrome b5 + 2 H+ + O2 + Stearoyl-CoA (n-C18:0CoA) → 2 Ferricytochrome b5 + 2 H2O + (9Z)-octadecenoyl-coa  (cytosol)
   Genes: (Cre13.g574800.t1.2 or Cre13.g574800.t2.1) or Cre13.g586550.t1.2 or Cre16.g659250.t1.2 or Cre16.g659300.t1.1 or Cre16.g659350.t1.2

6. fatty-acyl-CoA hydrolase (18:1(9Z)) (FACOAE1819Z)
   H2O + (9Z)-octadecenoyl-coa → CoA + H+ + octadecenoate (18:1(9Z))  (cytosol)
   Genes: Cre01.g037350.t1.1 or Cre16.g683350.t1.2

7. stearoyl-CoA hydrolase (FACOAE180), EC 3.1.2.2
   H2O + Stearoyl-CoA (n-C18:0CoA) → CoA + H+ + octadecanoate (n-C18:0)  (cytosol)
   Genes: Cre01.g037350.t1.1 or Cre16.g683350.t1.2

8. palmitoyl-CoA hydrolase (16:0) (FACOAE160), EC 3.1.2.2, 3.1.2.22
   H2O + Palmitoyl-CoA (n-C16:0CoA) → CoA + H+ + Hexadecanoate (n-C16:0)  (cytosol)
   Genes: Cre01.g037350.t1.1 or Cre16.g683350.t1.2

9. linoleoyl-CoA hydrolase (18:2(9Z,12Z)) (FACOAE1829Z12Z), EC 3.1.2, 3.1.2.2
   H2O + linoleic coenzyme A → CoA + H+ + linoleic acid (all cis C18:2) n-6  (cytosol)
   Genes: Cre01.g037350.t1.1 or Cre16.g683350.t1.2

10. gamma-Linolenoyl-CoA hydrolase (18:3(6Z,9Z,12Z)) (FACOAE1836Z9Z12Z), EC 3.1.2.2
   H2O + gamma-linolenoyl-CoA → CoA + H+ + gamma-linolenic acid  (cytosol)
   Genes: Cre01.g037350.t1.1 or Cre16.g683350.t1.2

11. alpha-Linolenoyl-CoA hydrolase (18:3(9Z,12Z,15Z)) (FACOAE1839Z12Z15Z), EC 3.1.2.2
   H2O + alpha-Linolenoyl-CoA → CoA + H+ + alpha-Linolenic acid, C18:3, n-3  (cytosol)
   Genes: Cre01.g037350.t1.1 or Cre16.g683350.t1.2